Reactions with no subsystem in Limosilactobacillus vaginalis DSM 5837 = ATCC 49540 (part 1 of 2)
Subsystem of Lactobacillus vaginalis DSM 5837 = ATCC 49540 (Tjmoutinho/Lactobacillus), a genome-scale metabolic model of Limosilactobacillus vaginalis DSM 5837 = ATCC 49540. It holds 271 reactions and 193 genes.

1. N-Acyl-L-aspartate amidohydrolase (rxn00390_c), EC 3.5.1.15
   H2O + N-Acyl-L-aspartate <-> L-Aspartate + Carboxylic acid  (cytosol)
   Genes: 1423814_._6_._peg_._1705

2. aminopeptidase (rxn12637_c), EC 3.4.13.18
   H2O + gly-asp-L <-> Glycine + L-Aspartate  (cytosol)
   Genes: 1423814_._6_._peg_._464 or 1423814_._6_._peg_._1309

3. Gly-Phe aminopeptidase (rxn12846_c), EC 3.4.11.2
   H2O + Gly-Phe <-> Glycine + L-Phenylalanine  (cytosol)
   Genes: 1423814_._6_._peg_._464 or 1423814_._6_._peg_._1309

4. aminopeptidase (rxn12641_c), EC 3.4.13.18
   H2O + L-alanylglycine <-> Glycine + L-Alanine  (cytosol)
   Genes: 1423814_._6_._peg_._464 or 1423814_._6_._peg_._1309

5. Gly-Try aminopeptidase (rxn12847_c), EC 3.4.11.2
   H2O + Gly-Tyr <-> Glycine + L-Tyrosine  (cytosol)
   Genes: 1423814_._6_._peg_._464 or 1423814_._6_._peg_._1309

6. aminopeptidase (rxn12646_c), EC 3.4.13.18
   H2O + Gly-Gln <-> Glycine + L-Glutamine  (cytosol)
   Genes: 1423814_._6_._peg_._464 or 1423814_._6_._peg_._1309

7. Gly-Cys aminopeptidase (rxn12844_c), EC 3.4.11.2
   H2O + Gly-Cys <-> Glycine + L-Cysteine  (cytosol)
   Genes: 1423814_._6_._peg_._464 or 1423814_._6_._peg_._1309

8. methionyl aminopeptidase (rxn12634_c)
   H2O + gly-glu-L <-> L-Glutamate + Glycine  (cytosol)
   Genes: 1423814_._6_._peg_._464 or 1423814_._6_._peg_._1309

9. 10-Formyltetrahydrofolate:L-glutamate ligase (ADP-forming) (rxn01210_c), EC 6.3.2.12, 6.3.2.17
   ATP + L-Glutamate + 10-Formyltetrahydrofolate -> ADP + Phosphate + H+ + 10-Formyl-THF-L-glutamate  (cytosol)
   Genes: 1423814_._6_._peg_._427 and 1423814_._6_._peg_._427

10. methionyl aminopeptidase (rxn12640_c)
   H2O + ala-L-glu-L <-> L-Glutamate + L-Alanine  (cytosol)
   Genes: 1423814_._6_._peg_._464 or 1423814_._6_._peg_._1309

11. 4-Hydroxy-L-glutamate:2-oxoglutarate aminotransferase (rxn02339_c), EC 2.6.1.23
   2-Oxoglutarate + 4-Hydroxy-L-glutamate <-> L-Glutamate + 4-Hydroxy-2-oxoglutarate  (cytosol)
   Genes: 1423814_._6_._peg_._1686

12. ATP:L-glutamate 1-phosphotransferase (rxn00181_c), EC 2.7.2.13
   ATP + L-Glutamate + H+ <-> ADP + L-Glutamyl 1-phosphate  (cytosol)
   Genes: 1423814_._6_._peg_._220

13. GramPositiveBiomass auto biomass (bio1)
   41.2914 ATP + 0.00793966 NAD + 0.00793966 NADP + 0.00793966 CoA + 0.00793966 FAD + 0.00793966 Pyridoxal phosphate + 0.00793966 S-Adenosyl-L-methionine + 0.261005 L-Glutamate + 0.00793966 Heme + 0.00793966 Mn2+ + 0.409331 Glycine + 0.00793966 Zn2+ + 0.267561 L-Alanine + 0.0424026 GTP + 0.323695 L-Lysine + 0.148326 L-Aspartate + 0.00793966 GSH + 0.00793966 Sulfate + 0.193398 L-Arginine + 0.0261242 CTP + 0.261005 L-Glutamine + 0.216753 L-Serine + 0.00793966 TPP + 0.00793966 Cu2+ + 0.113498 L-Methionine + 0.0282247 UTP + 0.00793966 Ca2+ + 0.0544956 L-Tryptophan + 0.176189 L-Phenylalanine + 41.257 H+ + 0.11104 L-Tyrosine + 0.056954 L-Cysteine + 0.00793966 Tetrahydrofolate + 0.00793966 Cl- + 0.34746 L-Leucine + 0.0160047 dATP + 0.00793966 Putrescine + 0.0819482 L-Histidine + 0.161028 L-Proline + 0.148326 L-Asparagine + 0.00793966 Co2+ + 0.307716 L-Valine + 0.186842 L-Threonine + 0.00793966 Calomide + 0.00793966 10-Formyltetrahydrofolate + 0.00793966 K+ + 0.00793966 Riboflavin + 0.0108714 dGTP + 0.00793966 Mg + 0.00793966 Spermidine + 0.270429 L-Isoleucine + 0.00793966 5-Methyltetrahydrofolate + 0.0108714 dCTP + 0.0160047 TTP + 0.00793966 Siroheme + 0.00180606 Bactoprenyl diphosphate + 0.00793966 Fe2+ + 0.00793966 fe3 + 0.00180606 tcam + 0.00793966 ACP + 0.00793966 2-Demethylmenaquinone 8 + 0.00793966 Menaquinone 8 + 0.00858713 phosphatidylethanolamine dioctadecanoyl + 0.00858713 Phosphatidylglycerol dioctadecanoyl + 0.00793966 Ubiquinone-8 + 0.00180606 Peptidoglycan polymer (n subunits) + 0.00180606 glycerol teichoic acid (n=45), linked, unsubstituted + 0.00180606 glycerol teichoic acid (n=45), linked, D-ala substituted + 0.00180606 glycerol teichoic acid (n=45), linked, glucose substituted + 0.00858713 Diisoheptadecanoylphosphatidylethanolamine + 0.00858713 Dianteisoheptadecanoylphosphatidylethanolamine + 0.00858713 Diisoheptadecanoylphosphatidylglycerol + 0.00858713 Dianteisoheptadecanoylphosphatidylglycerol + 0.00180606 Stearoyllipoteichoic acid (n=24), linked, unsubstituted + 0.00180606 Isoheptadecanoyllipoteichoic acid (n=24), linked, unsubstituted + 0.00180606 Anteisoheptadecanoyllipoteichoic acid (n=24), linked, unsubstituted + 0.00180606 Stearoyllipoteichoic acid (n=24), linked, glucose substituted + 0.00180606 Isoheptadecanoyllipoteichoic acid (n=24), linked, glucose substituted + 0.00180606 Anteisoheptadecanoyllipoteichoic acid (n=24), linked, glucose substituted + 0.00180606 Stearoyllipoteichoic acid (n=24), linked, N-acetyl-D-glucosamine + 0.00180606 Isoheptadecanoyllipoteichoic acid (n=24), linked, N-acetyl-D-glucosamine + 0.00180606 Anteisoheptadecanoyllipoteichoic acid (n=24), linked, N-acetyl-D-glucosamine + 0.00180606 Stearoyllipoteichoic acid (n=24), linked, D-alanine substituted + 0.00180606 Isoheptadecanoyllipoteichoic acid (n=24), linked, D-alanine substituted + 0.00180606 Anteisoheptadecanoyllipoteichoic acid (n=24), linked, D-alanine substituted + 0.00858713 Stearoylcardiolipin (B. subtilis) + 0.00858713 Isoheptadecanoylcardiolipin (B. subtilis) + 0.00858713 Anteisoheptadecanoylcardiolipin (B. subtilis) + Protein biosynthesis + DNA replication + RNA transcription -> 45.354 H2O + 41.257 ADP + 41.2491 Phosphate + 0.184898 PPi + 0.00793966 Dimethylbenzimidazole + 0.00793966 Cobinamide + Biomass + 0.00793966 apo-ACP + 0.00722423 Peptidoglycan polymer (n-1 subunits)  (cytosol)

14. Peptidoglycan subunit synthesis (rxn10199_c)
   Undecaprenyl-diphospho-N-acetylmuramoyl--N-acetylglucosamine-L-ala-D-glu-meso-2-6-diaminopimeloyl-D-ala-D-ala + Peptidoglycan polymer (n-1 subunits) <-> Bactoprenyl diphosphate + Peptidoglycan polymer (n subunits)  (cytosol)
   Genes: 1423814_._6_._peg_._1139 or 1423814_._6_._peg_._1255

15. Teichoic acid (unsubstituted) export (rxn10194_c), EC 3.6.3.40
   Prenol-45n teichoic acid + Peptidoglycan polymer (n-1 subunits) -> H+ + Undecaprenylphosphate + glycerol teichoic acid (n=45), linked, unsubstituted  (cytosol)

16. Teichoic acid (glucose substituted) export (rxn10195_c), EC 3.6.3.40
   Prenol-45n teichoic acid-glucose substituted + Peptidoglycan polymer (n-1 subunits) -> H+ + Undecaprenylphosphate + glycerol teichoic acid (n=45), linked, glucose substituted  (cytosol)

17. Teichoic acid (D-alanine substituted) export (rxn10196_c), EC 3.6.3.40
   Prenol-45n teichoic acid-alanine substituted + Peptidoglycan polymer (n-1 subunits) -> H+ + Undecaprenylphosphate + glycerol teichoic acid (n=45), linked, D-ala substituted  (cytosol)

18. methionyl aminopeptidase (rxn12644_c)
   H2O + ala-L-Thr-L <-> L-Alanine + L-Threonine  (cytosol)
   Genes: 1423814_._6_._peg_._464 or 1423814_._6_._peg_._1309

19. aminopeptidase (rxn12639_c), EC 3.4.13.18
   H2O + Ala-Gln <-> L-Alanine + L-Glutamine  (cytosol)
   Genes: 1423814_._6_._peg_._464 or 1423814_._6_._peg_._1309

20. aminopeptidase (rxn12633_c), EC 3.4.13.18
   H2O + ala-L-asp-L <-> L-Alanine + L-Aspartate  (cytosol)
   Genes: 1423814_._6_._peg_._464 or 1423814_._6_._peg_._1309

21. aminopeptidase (rxn12642_c), EC 3.4.13.18
   H2O + Ala-His <-> L-Alanine + L-Histidine  (cytosol)
   Genes: 1423814_._6_._peg_._464 or 1423814_._6_._peg_._1309

22. methionyl aminopeptidase (rxn12636_c)
   H2O + H+ + met-L-ala-L <-> L-Alanine + L-Methionine  (cytosol)
   Genes: 1423814_._6_._peg_._464 or 1423814_._6_._peg_._1309

23. aminopeptidase (rxn12635_c), EC 3.4.13.18
   H2O + Gly-Met <-> Glycine + L-Methionine  (cytosol)
   Genes: 1423814_._6_._peg_._464 or 1423814_._6_._peg_._1309

24. Gly-Leu aminopeptidase (rxn12845_c), EC 3.4.11.2
   H2O + Gly-Leu <-> Glycine + L-Leucine  (cytosol)
   Genes: 1423814_._6_._peg_._464 or 1423814_._6_._peg_._1309

25. Glycodeoxycholate amidohydrolase (rxn03094_c), EC 3.5.1.24
   H2O + Glycodeoxycholate <-> Glycine + Deoxycholate  (cytosol)
   Genes: 1423814_._6_._peg_._1055

26. methionyl aminopeptidase (rxn12645_c)
   H2O + gly-asn-L <-> Glycine + L-Asparagine  (cytosol)
   Genes: 1423814_._6_._peg_._464 or 1423814_._6_._peg_._1309

27. Taurodeoxycholate amidohydrolase (rxn03095_c), EC 3.5.1.24
   H2O + Taurodeoxycholate <-> Taurine + Deoxycholate  (cytosol)
   Genes: 1423814_._6_._peg_._1055

28. thiazole phosphate synthesis (rxn09310_c)
   ATP + L-Tyrosine + L-Cysteine + 1-deoxy-D-xylulose5-phosphate -> H2O + CO2 + PPi + AMP + L-Alanine + 2 H+ + 4-Methyl-5--2-phosphoethyl-thiazole + 4-Hydroxy-benzylalcohol  (cytosol)
   Genes: 1423814_._6_._peg_._284

29. O-Succinyl-L-homoserine succinate-lyase (adding cysteine) (rxn01816_c), EC 2.5.1.48
   Succinate + H+ + Cystathionine <-> L-Cysteine + O-Succinyl-L-homoserine  (cytosol)
   Genes: 1423814_._6_._peg_._986

30. O-Acylcarnitine acylhydrolase (rxn06062_c), EC 3.1.1.28
   H2O + O-Acylcarnitine <-> Carboxylic acid + H+ + Carnitine  (cytosol)
   Genes: 1423814_._6_._peg_._259

31. Acyl-CoA hydrolase (rxn05824_c), EC 3.1.2.18, 3.1.2.19, 3.1.2.20
   H2O + Acyl-CoA <-> CoA + Carboxylic acid + 2 H+  (cytosol)
   Genes: 1423814_._6_._peg_._1777

32. rxn07056 (rxn07056_c), EC 3.5.1.1, 3.5.1.12, 3.5.1.19
   H2O + Amide <-> NH3 + Carboxylic acid  (cytosol)
   Genes: 1423814_._6_._peg_._116 or 1423814_._6_._peg_._742

33. palmitoyl-lipoteichoic acid synthesis (n=24), linked, glucose substituted (rxn10298_c), EC 2.4.1.52
   24 UDP-glucose + Palmitoyllipoteichoic acid (n=24), linked, unsubstituted <-> 24 UDP + Palmitoyllipoteichoic acid (n=24), linked, glucose substituted  (cytosol)
   Genes: 1423814_._6_._peg_._35 or 1423814_._6_._peg_._36

34. (S,S)-Butane-2,3-diol:NAD+ oxidoreductase (rxn02632_c)
   NAD + (S,S)-2,3-Butanediol <-> NADH + H+ + (S)-Acetoin  (cytosol)
   Genes: 1423814_._6_._peg_._1398

35. [Acyl-carrier-protein] acetyltransferase (rxn05457_c)
   CoA + Myristoyl-ACP <-> Myristoyl-CoA + ACP  (cytosol)
   Genes: 1423814_._6_._peg_._304

36. stearyl-ACP:[acyl-carrier-protein] transferase (rxn05459_c), EC 2.3.1.3
   CoA + H+ + Octodecanoyl-ACP <-> strcoa + ACP  (cytosol)
   Genes: 1423814_._6_._peg_._304

37. 13-methyl-tetra-decanoyl-ACP:[acyl-carrier-protein] transferase (rxn05453_c), EC 2.3.1.0
   CoA + 2 H+ + 13-methyl-tetra-decanoyl-ACP <-> fa3coa + ACP  (cytosol)
   Genes: 1423814_._6_._peg_._304

38. 2-methylbutanoyl-CoA:[acyl-carrier-protein] transferase (rxn05358_c), EC 2.3.1.0
   2-Methylbutyryl-CoA + ACP <-> CoA + H+ + 2-methylbutyryl-ACP  (cytosol)
   Genes: 1423814_._6_._peg_._304

39. 4-methyl-3-oxo-hexanoyl-ACP:malonyl-[acyl-carrier-protein] C-acyltransferase (decarboxylating) (rxn05359_c), EC 2.3.1.0
   Malonyl-acyl-carrierprotein- + 2-methylbutyryl-ACP -> CO2 + ACP + 4-methyl-3-oxo-hexanoyl-ACP  (cytosol)
   Genes: 1423814_._6_._peg_._302 and 1423814_._6_._peg_._306

40. 2-methylpropionyl-CoA:[acyl-carrier-protein] transferase (rxn05408_c), EC 2.3.1.0
   Isobutyryl-CoA + ACP <-> CoA + H+ + isobutyryl-ACP  (cytosol)
   Genes: 1423814_._6_._peg_._304

41. 2-methylpropionyl-ACP:malonyl-[acyl-carrier-protein] C-acyltransferase (decarboxylating) (rxn05409_c), EC 2.3.1.0
   Malonyl-acyl-carrierprotein- + isobutyryl-ACP -> CO2 + ACP + 4-methyl-3-oxo-pentanoyl-ACP  (cytosol)
   Genes: 1423814_._6_._peg_._302 and 1423814_._6_._peg_._306

42. 14-methyl-hexa-decanoyl-ACP:[acyl-carrier-protein] transferase (rxn05452_c), EC 2.3.1.0
   CoA + 2 H+ + 14-methyl-hexa-decanoyl-ACP <-> fa12coa + ACP  (cytosol)
   Genes: 1423814_._6_._peg_._304

43. anteisoheptadecanoyl-1-acylglycerol-3-phosphate O-acyltransferase (rxn10215_c), EC 2.3.1.51
   fa12coa + 1-anteisoheptadecanoyl-sn-glycerol 3-phosphate -> CoA + H+ + 1,2-dianteisoheptadecanoyl-sn-glycerol 3-phosphate  (cytosol)

44. anteisoheptadecanoyl-Diacylglycerol kinase (rxn10254_c), EC 2.7.1.107
   ATP + 1,2-Dianteisoheptadecanoyl-sn-glycerol <-> ADP + 1,2-dianteisoheptadecanoyl-sn-glycerol 3-phosphate  (cytosol)
   Genes: 1423814_._6_._peg_._111

45. anteisoheptadecanoyl-phosphatidate cytidylyltransferase (rxn10221_c), EC 2.7.7.41
   CTP + 1,2-dianteisoheptadecanoyl-sn-glycerol 3-phosphate <-> PPi + H+ + CDP-1,2-dianteisoheptadecanoylglycerol  (cytosol)
   Genes: 1423814_._6_._peg_._1420

46. anteisoheptadecanoyl-CDPdiacylglycerol:sn-glycerol-3-phosphate 3-phosphatidyltransferase (rxn10260_c), EC 2.7.8.5
   Glycerol-3-phosphate + CDP-1,2-dianteisoheptadecanoylglycerol <-> CMP + Dianteisoheptadecanoylphosphatidylglycerophosphate  (cytosol)
   Genes: 1423814_._6_._peg_._185

47. anteisoheptadecanoyl-Phosphatidylglycerophosphate phosphohydrolase (rxn10266_c), EC 3.1.3.27
   H2O + Dianteisoheptadecanoylphosphatidylglycerophosphate -> Phosphate + H+ + Dianteisoheptadecanoylphosphatidylglycerol  (cytosol)

48. anteisoheptadecanoyl-cardiolipin synthase (rxn10338_c)
   2 Dianteisoheptadecanoylphosphatidylglycerol -> Glycerol + Anteisoheptadecanoylcardiolipin (B. subtilis)  (cytosol)

49. Glycerophosphodiester phosphodiesterase (Glycerophosphoglycerol) (rxn08669_c), EC 3.1.4.46
   H2O + Glycerophosphoglycerol <-> H+ + Glycerol-3-phosphate + Glycerol  (cytosol)
   Genes: 1423814_._6_._peg_._50

50. isopentadecanoyl-CDPdiacylglycerol:sn-glycerol-3-phosphate 3-phosphatidyltransferase (rxn10262_c), EC 2.7.8.5
   Glycerol-3-phosphate + CDP-1,2-diisopentadecanoylglycerol <-> CMP + Diisopentadecanoylphosphatidylglycerophosphate  (cytosol)
   Genes: 1423814_._6_._peg_._185

51. anteisopentadecanoyl-CDPdiacylglycerol:sn-glycerol-3-phosphate 3-phosphatidyltransferase (rxn10263_c), EC 2.7.8.5
   Glycerol-3-phosphate + CDP-1,2-dianteisopentadecanoylglycerol <-> CMP + Dianteisopentadecanoylphosphatidylglycerophosphate  (cytosol)
   Genes: 1423814_._6_._peg_._185

52. Phosphatidylglycerol synthase (n-C16:0) (rxn09111_c), EC 2.7.8.5
   Glycerol-3-phosphate + CDP-1,2-dihexadecanoylglycerol <-> CMP + Phosphatidylglycerophosphate dihexadecanoyl  (cytosol)
   Genes: 1423814_._6_._peg_._185

53. Phosphatidylglycerol synthase (n-C18:1) (rxn09114_c), EC 2.7.8.5
   Glycerol-3-phosphate + CDP-1,2-dioctadec-11-enoylglycerol <-> CMP + Phosphatidylglycerophosphate dioctadec-11-enoyl  (cytosol)
   Genes: 1423814_._6_._peg_._185

54. isohexadecanoyl-CDPdiacylglycerol:sn-glycerol-3-phosphate 3-phosphatidyltransferase (rxn10264_c), EC 2.7.8.5
   Glycerol-3-phosphate + CDP-1,2-diisohexadecanoylglycerol <-> CMP + Diisohexadecanoylphosphatidylglycerophosphate  (cytosol)
   Genes: 1423814_._6_._peg_._185

55. Phosphatidylglycerol synthase (n-C18:0) (rxn09113_c), EC 2.7.8.5
   Glycerol-3-phosphate + CDP-1,2-dioctadecanoylglycerol <-> CMP + Phosphatidylglycerophosphate dioctadecanoyl  (cytosol)
   Genes: 1423814_._6_._peg_._185

56. Phosphatidylglycerol synthase (n-C14:1) (rxn09110_c), EC 2.7.8.5
   Glycerol-3-phosphate + CDP-1,2-ditetradec-7-enoylglycerol <-> CMP + Phosphatidylglycerophosphate ditetradec-7-enoyl  (cytosol)
   Genes: 1423814_._6_._peg_._185

57. Phosphatidylglycerol synthase (n-C14:0) (rxn09109_c), EC 2.7.8.5
   Glycerol-3-phosphate + CDP-1,2-ditetradecanoylglycerol <-> CMP + Phosphatidylglycerophosphate ditetradecanoyl  (cytosol)
   Genes: 1423814_._6_._peg_._185

58. isoheptadecanoyl-CDPdiacylglycerol:sn-glycerol-3-phosphate 3-phosphatidyltransferase (rxn10259_c), EC 2.7.8.5
   Glycerol-3-phosphate + CDP-1,2-diisoheptadecanoylglycerol <-> CMP + Diisoheptadecanoylphosphatidylglycerophosphate  (cytosol)
   Genes: 1423814_._6_._peg_._185

59. isoheptadecanoyl-Phosphatidylglycerophosphate phosphohydrolase (rxn10265_c), EC 3.1.3.27
   H2O + Diisoheptadecanoylphosphatidylglycerophosphate -> Phosphate + H+ + Diisoheptadecanoylphosphatidylglycerol  (cytosol)

60. isoheptadecanoyl-cardiolipin synthase (rxn10337_c)
   2 Diisoheptadecanoylphosphatidylglycerol -> Glycerol + Isoheptadecanoylcardiolipin (B. subtilis)  (cytosol)

61. isotetradecanoyl-CDPdiacylglycerol:sn-glycerol-3-phosphate 3-phosphatidyltransferase (rxn10261_c), EC 2.7.8.5
   Glycerol-3-phosphate + CDP-1,2-diisotetradecanoylglycerol <-> CMP + Diisotetradecanoylphosphatidylglycerophosphate  (cytosol)
   Genes: 1423814_._6_._peg_._185

62. Phosphatidylglycerol synthase (n-C12:0) (rxn09108_c), EC 2.7.8.5
   Glycerol-3-phosphate + CDP-1,2-didodecanoylglycerol <-> CMP + Phosphatidylglycerophosphate didodecanoyl  (cytosol)
   Genes: 1423814_._6_._peg_._185

63. Phosphatidylglycerol synthase (n-C16:1) (rxn09112_c), EC 2.7.8.5
   Glycerol-3-phosphate + CDP-1,2-dihexadec-9-enoylglycerol <-> CMP + Phosphatidylglycerophosphate dihexadec-9-enoyl  (cytosol)
   Genes: 1423814_._6_._peg_._185

64. Lysophospholipase L2 (2-acylglycerophosphotidate, n-C18:0) (rxn08822_c), EC 3.1.1.5
   2 H+ + Glycerol-3-phosphate + ocdca -> H2O + 2-octadecanoyl-sn-glycerol 3-phosphate  (cytosol)

65. Phospholipase A1 (phosphatidate, n-C18:0) (periplasm) (rxn09128_c), EC 3.1.1.32
   H+ + ocdca + 2-octadecanoyl-sn-glycerol 3-phosphate -> H2O + 1,2-dioctadecanoyl-sn-glycerol 3-phosphate  (cytosol)

66. CDP-diacylglycerol synthetase (n-C18:0) (rxn08311_c), EC 2.7.7.41
   CTP + 1,2-dioctadecanoyl-sn-glycerol 3-phosphate <-> PPi + H+ + CDP-1,2-dioctadecanoylglycerol  (cytosol)
   Genes: 1423814_._6_._peg_._1420

67. diacylglycerol kinase (n-C18:0) (rxn08299_c), EC 2.7.1.107
   ATP + 1,2-Diacyl-sn-glycerol dioctadecanoyl <-> ADP + 1,2-dioctadecanoyl-sn-glycerol 3-phosphate  (cytosol)
   Genes: 1423814_._6_._peg_._111

68. isoheptadecanoyl-glycerol-3-phosphate O-acyltransferase (rxn10205_c), EC 2.3.1.15
   Glycerol-3-phosphate + fa11coa -> CoA + 1-isoheptadecanoyl-sn-glycerol 3-phosphate  (cytosol)

69. isoheptadecanoyl-1-acylglycerol-3-phosphate O-acyltransferase (rxn10214_c), EC 2.3.1.51
   fa11coa + 1-isoheptadecanoyl-sn-glycerol 3-phosphate -> CoA + H+ + 1,2-diisoheptadecanoyl-sn-glycerol 3-phosphate  (cytosol)

70. isoheptadecanoyl-Diacylglycerol kinase (rxn10253_c), EC 2.7.1.107
   ATP + 1,2-Diisoheptadecanoyl-sn-glycerol <-> ADP + 1,2-diisoheptadecanoyl-sn-glycerol 3-phosphate  (cytosol)
   Genes: 1423814_._6_._peg_._111

71. isoheptadecanoyl-phosphatidate cytidylyltransferase (rxn10220_c), EC 2.7.7.41
   CTP + 1,2-diisoheptadecanoyl-sn-glycerol 3-phosphate <-> PPi + H+ + CDP-1,2-diisoheptadecanoylglycerol  (cytosol)
   Genes: 1423814_._6_._peg_._1420

72. isoheptadecanoyl-CDPdiacylglycerol-serine O-phosphatidyltransferase (rxn10226_c), EC 2.7.8.8
   L-Serine + CDP-1,2-diisoheptadecanoylglycerol -> CMP + 2 H+ + Diisoheptadecanoylphosphatidylserine  (cytosol)

73. isoheptadecanoyl-phosphatidylserine decarboxylase (rxn10232_c), EC 4.1.1.65
   2 H+ + Diisoheptadecanoylphosphatidylserine -> CO2 + Diisoheptadecanoylphosphatidylethanolamine  (cytosol)

74. anteisoheptadecanoyl-glycerol-3-phosphate O-acyltransferase (rxn10206_c), EC 2.3.1.15
   Glycerol-3-phosphate + fa12coa -> CoA + 1-anteisoheptadecanoyl-sn-glycerol 3-phosphate  (cytosol)

75. anteisoheptadecanoyl-CDPdiacylglycerol-serine O-phosphatidyltransferase (rxn10227_c), EC 2.7.8.8
   L-Serine + CDP-1,2-dianteisoheptadecanoylglycerol -> CMP + 2 H+ + Dianteisoheptadecanoylphosphatidylserine  (cytosol)

76. anteisoheptadecanoyl-phosphatidylserine decarboxylase (rxn10233_c), EC 4.1.1.65
   2 H+ + Dianteisoheptadecanoylphosphatidylserine -> CO2 + Dianteisoheptadecanoylphosphatidylethanolamine  (cytosol)

77. 12-methyl-tetra-decanoyl-ACP:[acyl-carrier-protein] transferase (rxn05451_c), EC 2.3.1.0
   CoA + 2 H+ + 12-methyl-tetra-decanoyl-ACP <-> fa4coa + ACP  (cytosol)
   Genes: 1423814_._6_._peg_._304

78. 12-methyl-tridecanoyl-ACP:[acyl-carrier-protein] transferase (rxn05455_c), EC 2.3.1.0
   CoA + 2 H+ + 12-methyl-tridecanoyl-ACP <-> fa1coa + ACP  (cytosol)
   Genes: 1423814_._6_._peg_._304

79. 15-methyl-hexa-decanoyl-ACP:[acyl-carrier-protein] transferase (rxn05454_c), EC 2.3.1.0
   CoA + 2 H+ + 15-methyl-hexa-decanoyl-ACP <-> fa11coa + ACP  (cytosol)
   Genes: 1423814_._6_._peg_._304

80. 14-methyl-pentadecanoyl-ACP:[acyl-carrier-protein] transferase (rxn05456_c), EC 2.3.1.0
   CoA + 2 H+ + 14-methyl-pentadecanoyl-ACP <-> fa6coa + ACP  (cytosol)
   Genes: 1423814_._6_._peg_._304

81. 3-methylbutanoyl-CoA:[acyl-carrier-protein] transferase (rxn05383_c), EC 2.3.1.0
   Isovaleryl-CoA + ACP <-> CoA + H+ + isovaleryl-ACP  (cytosol)
   Genes: 1423814_._6_._peg_._304

82. 3-methylbutanoyl-ACP:malonyl-[acyl-carrier-protein] C-acyltransferase (decarboxylating) (rxn05384_c), EC 2.3.1.0
   Malonyl-acyl-carrierprotein- + isovaleryl-ACP -> CO2 + ACP + 5-methyl-3-oxo-hexanoyl-ACP  (cytosol)
   Genes: 1423814_._6_._peg_._302 and 1423814_._6_._peg_._306

83. 5-methyl-3-oxo-hexanoyl-ACP:NADP+ oxidoreductase (rxn05385_c), EC 1.1.1.0
   NADPH + H+ + 5-methyl-3-oxo-hexanoyl-ACP -> NADP + 5-methyl-3-hydroxy-hexanoyl-ACP  (cytosol)

84. 5-methyl-3-hydroxy-hexanoyl-ACP hydro-lyase (rxn05386_c), EC 4.2.1.0
   5-methyl-3-hydroxy-hexanoyl-ACP -> H2O + 5-methyl-trans-hex-2-enoyl-ACP  (cytosol)

85. 5-methyl-trans-hex-2-enoyl-ACP:NAD+ oxidoreductase (A-specific) (rxn05439_c), EC 1.3.1.0
   NADH + H+ + 5-methyl-trans-hex-2-enoyl-ACP -> NAD + 5-methyl-hexanoyl-ACP  (cytosol)
   Genes: 1423814_._6_._peg_._312

86. 5-methyl-hexanoyl-ACP:malonyl-[acyl-carrier-protein] C-acyltransferase (decarboxylating) (rxn05388_c), EC 2.3.1.0
   Malonyl-acyl-carrierprotein- + 5-methyl-hexanoyl-ACP -> CO2 + ACP + 7-methyl-3-oxo-octanoyl-ACP  (cytosol)
   Genes: 1423814_._6_._peg_._302 and 1423814_._6_._peg_._306

87. 7-methyl-3-oxo-octanoyl-ACP:NADP+ oxidoreductase (rxn05389_c), EC 1.1.1.0
   NADPH + H+ + 7-methyl-3-oxo-octanoyl-ACP -> NADP + 7-methyl-3-hydroxy-octanoyl-ACP  (cytosol)

88. 7-methyl-3-hydroxy-octanoyl-ACP hydro-lyase (rxn05390_c), EC 4.2.1.0
   7-methyl-3-hydroxy-octanoyl-ACP -> H2O + 7-methyl-trans-oct-2-enoyl-ACP  (cytosol)

89. 7-methyl-trans-oct-2-enoyl-ACP:NAD+ oxidoreductase (A-specific) (rxn05440_c), EC 1.3.1.0
   NADH + H+ + 7-methyl-trans-oct-2-enoyl-ACP -> NAD + 7-methyl-octanoyl-ACP  (cytosol)
   Genes: 1423814_._6_._peg_._312

90. 7-methyl-octanoyl-ACP:malonyl-[acyl-carrier-protein] C-acyltransferase (decarboxylating) (rxn05392_c), EC 2.3.1.0
   Malonyl-acyl-carrierprotein- + 7-methyl-octanoyl-ACP -> CO2 + ACP + 9-methyl-3-oxo-decanoyl-ACP  (cytosol)
   Genes: 1423814_._6_._peg_._302 and 1423814_._6_._peg_._306

91. 9-methyl-3-oxo-decanoyl-ACP:NADP+ oxidoreductase (rxn05393_c), EC 1.1.1.0
   NADPH + H+ + 9-methyl-3-oxo-decanoyl-ACP -> NADP + 9-methyl-3-hydroxy-decanoyl-ACP  (cytosol)

92. 9-methyl-3-hydroxy-decanoyl-ACP hydro-lyase (rxn05394_c), EC 4.2.1.0
   9-methyl-3-hydroxy-decanoyl-ACP -> H2O + 9-methyl-trans-dec-2-enoyl-ACP  (cytosol)

93. 9-methyl-trans-dec-2-enoyl-ACP:NAD+ oxidoreductase (A-specific) (rxn05441_c), EC 1.3.1.0
   NADH + H+ + 9-methyl-trans-dec-2-enoyl-ACP -> NAD + 9-methyl-decanoyl-ACP  (cytosol)
   Genes: 1423814_._6_._peg_._312

94. 9-methyl-decanoyl-ACP:malonyl-[acyl-carrier-protein] C-acyltransferase (decarboxylating) (rxn05396_c), EC 2.3.1.0
   Malonyl-acyl-carrierprotein- + 9-methyl-decanoyl-ACP -> CO2 + ACP + 11-methyl-3-oxo-dodecanoyl-ACP  (cytosol)
   Genes: 1423814_._6_._peg_._302 and 1423814_._6_._peg_._306

95. 11-methyl-3-oxo-dodecanoyl-ACP:NADP+ oxidoreductase (rxn05397_c), EC 1.1.1.0
   NADPH + H+ + 11-methyl-3-oxo-dodecanoyl-ACP -> NADP + 11-methyl-3-hydroxy-dodecanoyl-ACP  (cytosol)

96. 11-methyl-3-hydroxy-dodecanoyl-ACP hydro-lyase (rxn05398_c), EC 4.2.1.0
   11-methyl-3-hydroxy-dodecanoyl-ACP -> H2O + 11-methyl-trans-dodec-2-enoyl-ACP  (cytosol)

97. 11-methyl-trans-dodec-2-enoyl-ACP:NAD+ oxidoreductase (A-specific) (rxn05442_c), EC 1.3.1.0
   NADH + H+ + 11-methyl-trans-dodec-2-enoyl-ACP -> NAD + 11-methyl-dodecanoyl-ACP  (cytosol)
   Genes: 1423814_._6_._peg_._312

98. 11-methyl-dodecanoyl-ACP:malonyl-[acyl-carrier-protein] C-acyltransferase (decarboxylating) (rxn05400_c), EC 2.3.1.0
   Malonyl-acyl-carrierprotein- + 11-methyl-dodecanoyl-ACP -> CO2 + ACP + 13-methyl-3-oxo-tetra-decanoyl-ACP  (cytosol)
   Genes: 1423814_._6_._peg_._302 and 1423814_._6_._peg_._306

99. 13-methyl-3-oxo-tetra-decanoyl-ACP:NADP+ oxidoreductase (rxn05401_c), EC 1.1.1.0
   NADPH + H+ + 13-methyl-3-oxo-tetra-decanoyl-ACP -> NADP + 13-methyl-3-hydroxy-tetra-decanoyl-ACP  (cytosol)

100. 13-methyl-3-hydroxy-tetra-decanoyl-ACP hydro-lyase (rxn05402_c), EC 4.2.1.0
   13-methyl-3-hydroxy-tetra-decanoyl-ACP -> H2O + 13-methyl-trans-tetra-dec-2-enoyl-ACP  (cytosol)

101. 13-methyl-trans-tetra-dec-2-enoyl-ACP:NAD+ oxidoreductase (A-specific) (rxn05443_c), EC 1.3.1.0
   NADH + H+ + 13-methyl-trans-tetra-dec-2-enoyl-ACP -> NAD + 13-methyl-tetra-decanoyl-ACP  (cytosol)
   Genes: 1423814_._6_._peg_._312

102. 13-methyl-tetra-decanoyl-ACP:malonyl-[acyl-carrier-protein] C-acyltransferase (decarboxylating) (rxn05404_c), EC 2.3.1.0
   Malonyl-acyl-carrierprotein- + 13-methyl-tetra-decanoyl-ACP -> CO2 + ACP + 15-methyl-3-oxo-hexa-decanoyl-ACP  (cytosol)
   Genes: 1423814_._6_._peg_._302 and 1423814_._6_._peg_._306

103. 15-methyl-3-oxo-hexa-decanoyl-ACP:NADP+ oxidoreductase (rxn05405_c), EC 1.1.1.0
   NADPH + H+ + 15-methyl-3-oxo-hexa-decanoyl-ACP -> NADP + 15-methyl-3-hydroxy-hexa-decanoyl-ACP  (cytosol)

104. 15-methyl-3-hydroxy-hexa-decanoyl-ACP hydro-lyase (rxn05406_c), EC 4.2.1.0
   15-methyl-3-hydroxy-hexa-decanoyl-ACP -> H2O + 15-methyl-trans-hexa-dec-2-enoyl-ACP  (cytosol)

105. 15-methyl-trans-hexa-dec-2-enoyl-ACP:NAD+ oxidoreductase (A-specific) (rxn05444_c), EC 1.3.1.0
   NADH + H+ + 15-methyl-trans-hexa-dec-2-enoyl-ACP -> NAD + 15-methyl-hexa-decanoyl-ACP  (cytosol)
   Genes: 1423814_._6_._peg_._312

106. 4-methyl-3-oxo-hexanoyl-ACP:NADP+ oxidoreductase (rxn05360_c), EC 1.1.1.0
   NADPH + H+ + 4-methyl-3-oxo-hexanoyl-ACP -> NADP + 4-methyl-3-hydroxy-hexanoyl-ACP  (cytosol)

107. 4-methyl-3-hydroxy-hexanoyl-ACP hydro-lyase (rxn05361_c), EC 4.2.1.0
   4-methyl-3-hydroxy-hexanoyl-ACP -> H2O + 4-methyl-trans-hex-2-enoyl-ACP  (cytosol)

108. 4-methyl-trans-hex-2-enoyl-ACP:NAD+ oxidoreductase (A-specific) (rxn05433_c), EC 1.3.1.0
   NADH + H+ + 4-methyl-trans-hex-2-enoyl-ACP -> NAD + 4-methyl-hexanoyl-ACP  (cytosol)
   Genes: 1423814_._6_._peg_._312

109. 4-methyl-hexanoyl-ACP:malonyl-[acyl-carrier-protein] C-acyltransferase (decarboxylating) (rxn05363_c), EC 2.3.1.0
   Malonyl-acyl-carrierprotein- + 4-methyl-hexanoyl-ACP -> CO2 + ACP + 6-methyl-3-oxo-octanoyl-ACP  (cytosol)
   Genes: 1423814_._6_._peg_._302 and 1423814_._6_._peg_._306

110. 6-methyl-3-oxo-octanoyl-ACP:NADP+ oxidoreductase (rxn05364_c), EC 1.1.1.0
   NADPH + H+ + 6-methyl-3-oxo-octanoyl-ACP -> NADP + 6-methyl-3-hydroxy-octanoyl-ACP  (cytosol)

111. 6-methyl-3-hydroxy-octanoyl-ACP hydro-lyase (rxn05365_c), EC 4.2.1.0
   6-methyl-3-hydroxy-octanoyl-ACP -> H2O + 6-methyl-trans-oct-2-enoyl-ACP  (cytosol)

112. 6-methyl-trans-oct-2-enoyl-ACP:NAD+ oxidoreductase (A-specific) (rxn05434_c), EC 1.3.1.0
   NADH + H+ + 6-methyl-trans-oct-2-enoyl-ACP -> NAD + 6-methyl-octanoyl-ACP  (cytosol)
   Genes: 1423814_._6_._peg_._312

113. 6-methyl-octanoyl-ACP:malonyl-[acyl-carrier-protein] C-acyltransferase (decarboxylating) (rxn05367_c), EC 2.3.1.0
   Malonyl-acyl-carrierprotein- + 6-methyl-octanoyl-ACP -> CO2 + ACP + 8-methyl-3-oxo-decanoyl-ACP  (cytosol)
   Genes: 1423814_._6_._peg_._302 and 1423814_._6_._peg_._306

114. 8-methyl-3-oxo-decanoyl-ACP:NADP+ oxidoreductase (rxn05368_c), EC 1.1.1.0
   NADPH + H+ + 8-methyl-3-oxo-decanoyl-ACP -> NADP + 8-methyl-3-hydroxy-decanoyl-ACP  (cytosol)

115. 8-methyl-3-hydroxy-decanoyl-ACP hydro-lyase (rxn05369_c), EC 4.2.1.0
   8-methyl-3-hydroxy-decanoyl-ACP -> H2O + 8-methyl-trans-dec-2-enoyl-ACP  (cytosol)

116. 8-methyl-trans-dec-2-enoyl-ACP:NAD+ oxidoreductase (A-specific) (rxn05435_c), EC 1.3.1.0
   NADH + H+ + 8-methyl-trans-dec-2-enoyl-ACP -> NAD + 8-methyl-decanoyl-ACP  (cytosol)
   Genes: 1423814_._6_._peg_._312

117. 8-methyl-decanoyl-ACP:malonyl-[acyl-carrier-protein] C-acyltransferase (decarboxylating) (rxn05371_c), EC 2.3.1.0
   Malonyl-acyl-carrierprotein- + 8-methyl-decanoyl-ACP -> CO2 + ACP + 10-methyl-3-oxo-dodecanoyl-ACP  (cytosol)
   Genes: 1423814_._6_._peg_._302 and 1423814_._6_._peg_._306

118. 10-methyl-3-oxo-dodecanoyl-ACP:NADP+ oxidoreductase (rxn05372_c), EC 1.1.1.0
   NADPH + H+ + 10-methyl-3-oxo-dodecanoyl-ACP -> NADP + 10-methyl-3-hydroxy-dodecanoyl-ACP  (cytosol)

119. 10-methyl-3-hydroxy-dodecanoyl-ACP hydro-lyase (rxn05373_c), EC 4.2.1.0
   10-methyl-3-hydroxy-dodecanoyl-ACP -> H2O + 10-methyl-trans-dodec-2-enoyl-ACP  (cytosol)

120. 10-methyl-trans-dodec-2-enoyl-ACP:NAD+ oxidoreductase (A-specific) (rxn05436_c), EC 1.3.1.0
   NADH + H+ + 10-methyl-trans-dodec-2-enoyl-ACP -> NAD + 10-methyl-dodecanoyl-ACP  (cytosol)
   Genes: 1423814_._6_._peg_._312

121. 10-methyl-dodecanoyl-ACP:malonyl-[acyl-carrier-protein] C-acyltransferase (decarboxylating) (rxn05375_c), EC 2.3.1.0
   Malonyl-acyl-carrierprotein- + 10-methyl-dodecanoyl-ACP -> CO2 + ACP + 12-methyl-3-oxo-tetra-decanoyl-ACP  (cytosol)
   Genes: 1423814_._6_._peg_._302 and 1423814_._6_._peg_._306

122. 12-methyl-3-oxo-tetra-decanoyl-ACP:NADP+ oxidoreductase (rxn05376_c), EC 1.1.1.0
   NADPH + H+ + 12-methyl-3-oxo-tetra-decanoyl-ACP -> NADP + 12-methyl-3-hydroxy-tetra-decanoyl-ACP  (cytosol)

123. 12-methyl-3-hydroxy-tetra-decanoyl-ACP hydro-lyase (rxn05377_c), EC 4.2.1.0
   12-methyl-3-hydroxy-tetra-decanoyl-ACP -> H2O + 12-methyl-trans-tetra-dec-2-enoyl-ACP  (cytosol)

124. 12-methyl-trans-tetra-dec-2-enoyl-ACP:NAD+ oxidoreductase (A-specific) (rxn05437_c), EC 1.3.1.0
   NADH + H+ + 12-methyl-trans-tetra-dec-2-enoyl-ACP -> NAD + 12-methyl-tetra-decanoyl-ACP  (cytosol)
   Genes: 1423814_._6_._peg_._312

125. 12-methyl-tetra-decanoyl-ACP:malonyl-[acyl-carrier-protein] C-acyltransferase (decarboxylating) (rxn05379_c), EC 2.3.1.0
   Malonyl-acyl-carrierprotein- + 12-methyl-tetra-decanoyl-ACP -> CO2 + ACP + 14-methyl-3-oxo-hexa-decanoyl-ACP  (cytosol)
   Genes: 1423814_._6_._peg_._302 and 1423814_._6_._peg_._306

126. 14-methyl-3-oxo-hexa-decanoyl-ACP:NADP+ oxidoreductase (rxn05380_c), EC 1.1.1.0
   NADPH + H+ + 14-methyl-3-oxo-hexa-decanoyl-ACP -> NADP + 14-methyl-3-hydroxy-hexa-decanoyl-ACP  (cytosol)

127. 14-methyl-3-hydroxy-hexa-decanoyl-ACP hydro-lyase (rxn05381_c), EC 4.2.1.0
   14-methyl-3-hydroxy-hexa-decanoyl-ACP -> H2O + 14-methyl-trans-hexa-dec-2-enoyl-ACP  (cytosol)

128. 14-methyl-trans-hexa-dec-2-enoyl-ACP:NAD+ oxidoreductase (A-specific) (rxn05438_c), EC 1.3.1.0
   NADH + H+ + 14-methyl-trans-hexa-dec-2-enoyl-ACP -> NAD + 14-methyl-hexa-decanoyl-ACP  (cytosol)
   Genes: 1423814_._6_._peg_._312

129. DNA replication (rxn13783_c)
   -> DNA replication  (cytosol)
   Genes: 1423814_._6_._peg_._1005 and 1423814_._6_._peg_._1052 and 1423814_._6_._peg_._1116 and 1423814_._6_._peg_._1117 and 1423814_._6_._peg_._1144 and 1423814_._6_._peg_._1204 and 1423814_._6_._peg_._1664 and 1423814_._6_._peg_._1744 and 1423814_._6_._peg_._545 and 1423814_._6_._peg_._551 and 1423814_._6_._peg_._773 and 1423814_._6_._peg_._775 and 1423814_._6_._peg_._776 and 1423814_._6_._peg_._779 and 1423814_._6_._peg_._780 and 1423814_._6_._peg_._81 and 1423814_._6_._peg_._90 and 1423814_._6_._peg_._91 and 1423814_._6_._peg_._96

130. ATP:guanidinoethyyl-methyl-phosphate phosphotransferase (rxn03046_c), EC 2.7.3.7
   ATP + Guanidinoethyl methyl phosphate <-> ADP + H+ + N'-Phosphoguanidinoethyl methyl phosphate  (cytosol)
   Genes: 1423814_._6_._peg_._556

131. O-Succinylbenzoyl-CoA 1,4-dihydroxy-2-naphthoate-lyase (rxn02898_c), EC 4.1.3.36
   Succinylbenzoyl-CoA -> CoA + 1-4-Dihydroxy-2-naphthoate  (cytosol)
   Genes: 1423814_._6_._peg_._1169

132. ATP:D-ribose-5-phosphate 1-phosphotransferase (rxn00771_c), EC 2.7.1.18
   ATP + H+ + ribose-5-phosphate <-> ADP + Ribose 1,5-bisphosphate  (cytosol)
   Genes: 1423814_._6_._peg_._1535

133. isopentadecanoyl-lipoteichoic acid synthesis (n=24), linked, glucose substituted (rxn10304_c), EC 2.4.1.52
   24 UDP-glucose + Isopentadecanoyllipoteichoic acid (n=24), linked, unsubstituted <-> 24 UDP + Isopentadecanoyllipoteichoic acid (n=24), linked, glucose substituted  (cytosol)
   Genes: 1423814_._6_._peg_._35 or 1423814_._6_._peg_._36

134. rxn03463 (rxn03463_c), EC 2.4.99.8
   CMP-N-acetylneuraminate + GT1a <-> CMP + H+ + GQ1  (cytosol)
   Genes: 1423814_._6_._peg_._1302

135. Lactose galactohydrolase (rxn00816_c), EC 3.2.1.108, 3.2.1.23
   H2O + LACT <-> D-Glucose + Galactose  (cytosol)
   Genes: 1423814_._6_._peg_._499 or 1423814_._6_._peg_._500

136. D-glucose aldose-ketose-isomerase (rxn00223_c), EC 5.3.1.5
   D-Glucose <-> D-Fructose  (cytosol)
   Genes: 1423814_._6_._peg_._1513 or 1423814_._6_._peg_._294

137. ATP:D-fructose 6-phosphotransferase (rxn00547_c), EC 2.7.1.1, 2.7.1.4
   ATP + D-Fructose <-> ADP + H+ + D-fructose-6-phosphate  (cytosol)
   Genes: 1423814_._6_._peg_._1514

138. ITP:D-fructose-6-phosphate 1-phosphotransferase (rxn00557_c), EC 2.7.1.11
   ITP + D-fructose-6-phosphate <-> H+ + IDP + D-fructose-1,6-bisphosphate  (cytosol)
   Genes: 1423814_._6_._peg_._1107 or 1423814_._6_._peg_._403